Glycine, serine, alanine, and threonine metabolism in Comamonas testosteroni ATCC 11996
Subsystem of AGORA2 Comamonas testosteroni ATCC 11996, a genome-scale metabolic model of Comamonas testosteroni ATCC 11996, version 2.01. It holds 20 reactions and 31 genes.

1. aspartate kinase, irreversible (ASPKi)
   L-aspartate + ATP -> 4-Phospho-L-aspartate + ADP  (cytosol)
   Genes: CTATCC11996_RS11535

2. aspartate-semialdehyde dehydrogenase (ASAD), EC 1.2.1.11
   L-Aspartate 4-semialdehyde + NADP+ + phosphate <-> 4-Phospho-L-aspartate + H+ + NADPH  (cytosol)
   Genes: CTATCC11996_RS12555

3. choline dehydrogenase (CHOLD), EC 1.1.1.-, 1.1.1.1
   Choline + NAD+ -> betaine aldehyde + H+ + NADH  (cytosol)
   Genes: CTATCC11996_RS16850 or CTATCC11996_RS04500 or CTATCC11996_RS07275

4. glycerate dehydrogenase (GLYD), EC 1.1.1.29
   H+ + 3-hydroxypyruvate + NADH <-> D-glycerate + NAD+  (cytosol)
   Genes: CTATCC11996_RS13445

5. Glycerate dehydrogenase (NADP) (GLYDy), EC 1.1.1.79, 1.1.1.81
   H+ + 3-hydroxypyruvate + NADPH <-> D-glycerate + NADP+  (cytosol)
   Genes: CTATCC11996_RS13445

6. homoserine dehydrogenase (NADH) (HSDx), EC 1.1.1.3
   L-homoserine + NAD+ <-> L-Aspartate 4-semialdehyde + H+ + NADH  (cytosol)
   Genes: CTATCC11996_RS12455

7. homoserine dehydrogenase (NADPH) (HSDy), EC 1.1.1.3
   L-homoserine + NADP+ <-> L-Aspartate 4-semialdehyde + H+ + NADPH  (cytosol)
   Genes: CTATCC11996_RS12455

8. homoserine kinase (HSK), EC 2.7.1.39
   ATP + L-homoserine -> ADP + H+ + O-phosphonato-L-homoserine(2-)  (cytosol)
   Genes: CTATCC11996_RS12990

9. Threonine Synthase (THRS), EC 4.2.3.1
   H2O + O-phosphonato-L-homoserine(2-) -> phosphate + L-threonine  (cytosol)
   Genes: CTATCC11996_RS12445

10. L-threonine dehydrogenase (THRD), EC 1.1.1.103
   NAD+ + L-threonine -> L-2-amino-3-oxobutanoic acid + H+ + NADH  (cytosol)
   Genes: CTATCC11996_RS18405

11. L-Threonine Deaminase (THRD_L), EC 4.3.1.19
   L-threonine -> 2-Oxobutanoate + Ammonium  (cytosol)
   Genes: CTATCC11996_RS00935 or CTATCC11996_RS06280

12. 3-Phospho-D-glycerateNAD+ 2-oxidoreductase (PGCDr), EC 1.1.1.95
   3-Phospho-D-glycerate + NAD+ <-> 3-phosphonatooxypyruvate(3-) + H+ + NADH  (cytosol)
   Genes: CTATCC11996_RS10040 or CTATCC11996_RS07205 or CTATCC11996_RS00035 or CTATCC11996_RS03470 or CTATCC11996_RS03415 or CTATCC11996_RS20830 or CTATCC11996_RS23395 or CTATCC11996_RS03075 or CTATCC11996_RS21850 or CTATCC11996_RS06625

13. Phosphoserine Transaminase (PSERT), EC 2.6.1.52
   3-phosphonatooxypyruvate(3-) + L-glutamate -> 2-Oxoglutarate + O-Phospho-L-serine  (cytosol)
   Genes: CTATCC11996_RS13500

14. Phosphoserine Phosphatase (L-Serine) (PSP_L), EC 3.1.3.3
   H2O + O-Phospho-L-serine -> phosphate + L-serine  (cytosol)
   Genes: CTATCC11996_RS17520 or CTATCC11996_RS20375

15. Glycine Hydroxymethyltransferase, Reversible (GHMT2r), EC 2.1.2.1
   L-serine + 5,6,7,8-Tetrahydrofolate <-> Glycine + H2O + 5,10-Methylenetetrahydrofolate  (cytosol)
   Genes: CTATCC11996_RS11500

16. glycine-cleavage complex (GCCa), EC 1.4.4.2
   Glycine + H+ + Lipoylprotein -> S-Aminomethyldihydrolipoylprotein + CO2  (cytosol)
   Genes: CTATCC11996_RS19410

17. glycine cleavage complex (GCCb), EC 2.1.2.10
   S-Aminomethyldihydrolipoylprotein + 5,6,7,8-Tetrahydrofolate -> Dihydrolipolprotein + 5,10-Methylenetetrahydrofolate + Ammonium  (cytosol)
   Genes: CTATCC11996_RS19395 and CTATCC11996_RS19400

18. glycine-cleavage complex (GCCc), EC 1.8.1.4
   Dihydrolipolprotein + NAD+ -> H+ + Lipoylprotein + NADH  (cytosol)
   Genes: (CTATCC11996_RS19410 and CTATCC11996_RS19400) or (unknown gene and CTATCC11996_RS19400 and unknown gene)

19. sarcosine oxidase (SARCOX), EC 1.5.3.1
   H2O + O2 + Sarcosine -> formaldehyde + Glycine + Hydrogen peroxide  (cytosol)
   Genes: CTATCC11996_RS01390 and unknown gene

20. d_Serine deaminase (SERD_D), EC 4.3.1.18
   D-serine -> Ammonium + Pyruvate  (cytosol)
   Genes: CTATCC11996_RS04890